One subsystem of 1080_or_mb1_mdr_rdr_dp_mb2_lib_bz_fix (JorgeAEP/JorgeEspejel_MasterThesis), a genome-scale metabolic model of an organism or community that the file does not name: 4 reactions and 2 genes.
The model file names no subsystems; reactions are grouped by the subsystem or pathway that their identifiers have in BiGG, VMH, KEGG or MetaCyc, so a group may be only a fragment of its pathway.

reaction | equation | compartment | EC | gene rule | PMID
Cadmium  Cd2  transport out via proton antiport  cytosolexternal | Cadmium [cytosol] + H+ [periplasm] -> Cadmium [extracellular space] + H+ [cytosol] | several | - | NOCFIE_03064 and NOCFIE_03065 | -
Cadmium  Cd2  transport out via proton antiport  periplasmexternal | Cadmium [periplasm] + H+ [periplasm] -> Cadmium [extracellular space] + H+ [cytosol] | several | - | NOCFIE_03064 and NOCFIE_03065 | -
Zinc  Zn2  transport out via proton antiport  cytosolexternal | H+ [periplasm] + Zinc [cytosol] -> H+ [cytosol] + Zinc [extracellular space] | several | - | NOCFIE_03064 and NOCFIE_03065 | -
Zinc  Zn2  transport out via proton antiport  periplasmexternal | H+ [periplasm] + Zinc [periplasm] -> H+ [cytosol] + Zinc [extracellular space] | several | - | NOCFIE_03064 and NOCFIE_03065 | -

Subsystem: Heavy Metal Tolerance